One subsystem of SRR9205656.asm1 (Gibbons-Lab/2021_microbiome_course_data), a genome-scale metabolic model of an organism or community that the file does not name: 20 reactions and 25 genes.
The model file names no subsystems; reactions are grouped by the subsystem or pathway that their identifiers have in BiGG, VMH, KEGG or MetaCyc, so a group may be only a fragment of its pathway.

- Acetate + ATP <=> Acetyl-adenylate + Diphosphate in the cytosol. AADb, encoded by k141_5_259.
- Acetyl-adenylate + CoA <=> Acetyl-CoA + AMP in the cytosol. AADa, encoded by k141_5_259.
- Acetaldehyde + CoA + NAD+ <=> Acetyl-CoA + H+ + NADH in the cytosol. Acetaldehyde dehydrogenase (acetylating) (EC 1.2.1.10), encoded by k141_5_272.
- Acetyl-CoA + Phosphate <=> Acetyl phosphate + CoA in the cytosol. Phosphotransacetylase (EC 2.3.1.8), encoded by k141_114_11 or k141_116_8.
- Acetate + ATP <=> Acetyl phosphate + ADP in the cytosol. Acetate kinase (EC 2.7.2.1, 2.7.2.15), encoded by k141_114_10 or k141_75_104.
- Acetate + Succinyl-CoA <=> Acetyl-CoA + Succinate in the cytosol. Succinyl-CoA:acetate CoA transferase (EC 2.8.3.18), encoded by k141_76_79.
- Hydroxy ethyl Thiamin diphosphate + Lipoamide <=> S-Acetyldihydrolipoamide + Thiamine diphosphate in the cytosol. 2-alpha-Hydroxyethylthiamine diphosphate lipoamide, encoded by k141_28_30.
- Acetate + ATP + CoA => Acetyl-CoA + AMP + Diphosphate in the cytosol. Acetyl-CoA synthetase (EC 6.2.1.1), encoded by k141_5_259.
- Acetol cytosol + H+ + NADPH => (S)-Propane-1,2-diol + NADP+ in the cytosol. Aldose reductase (acetol), encoded by k141_41_128.
- Reduced glutathione + D-Lactaldehyde + NAD+ <=> H+ + (R)-S-Lactoylglutathione + NADH in the cytosol. D-Lactaldehyde NAD+ oxidoreductase (glutathione-formylating), no gene assigned.
- L-Lactate <=> D-Lactate in the cytosol. Lactate racemase (EC 5.1.2.1), no gene assigned.
- D-Lactate + NAD+ <=> H+ + NADH + Pyruvate in the cytosol. D-lactate dehydrogenase (EC 1.1.1.28), encoded by k141_107_54 or k141_122_64.
- CoA + Pyruvate => Acetyl-CoA + Formate in the cytosol. Pyruvate formate lyase (EC 2.3.1.54), encoded by k141_36_17 or k141_88_144 or (k141_36_17 and k141_36_18) or (k141_88_144 and k141_88_145).
- CoA + Flavodoxin (oxidized) - obsolete + H+ + Pyruvate => Acetyl-CoA + CO2 + Flavodoxin (reduced) - obsolete in the cytosol. Pyruvate flavodoxin oxidoreductase (EC 1.2.7.-, 1.2.7.1), encoded by (k141_103_4 and k141_14_31) or (k141_103_4 and k141_28_31).
- H+ + O2 + Phosphate + Pyruvate => Acetyl phosphate + CO2 + Hydrogen peroxide in the cytosol. Pyruvate oxidase, encoded by k141_25_42.
- ATP [cytosol] + H2O [cytosol] + Sodium [cytosol] => ADP [cytosol] + H+ [cytosol] + Sodium [extracellular space] + Phosphate [cytosol]. Sodium transport out via ABC system (EC 3.6.3.15, 3.6.3.7), encoded by k141_29_257 or (k141_9_13 and k141_9_14).
- H+ + Oxaloacetate => CO2 + Pyruvate in the cytosol. Oxaloacetate decarboxylase (EC 1.1.1.38, 1.1.1.40, 4.1.1.3), encoded by k141_116_8 or k141_94_30.
- H+ [cytosol] + 2 Sodium [cytosol] + Oxaloacetate [cytosol] => CO2 [cytosol] + 2 Sodium [periplasm] + Pyruvate [cytosol]. Oxaloacetate decarboxylase sodium pump, encoded by k141_94_30 and k141_97_24.
- Acetaldehyde + H+ + NADH <=> Ethanol + NAD+ in the cytosol. Alcohol dehydrogenase  reverse rxn  acetaldehyde   ethanol (EC 1.1.1.1, 1.1.1.71), encoded by k141_5_272 or k141_90_4.
- Ethanol + NAD+ <=> Acetaldehyde + H+ + NADH in the cytosol. Alcohol dehydrogenase (ethanol) (EC 1.1.1.1, 1.1.1.71), encoded by k141_5_272 or k141_90_4.

Subsystem: Pyruvate metabolism